Pantothenate and CoA biosynthesis in Bacteroides eggerthii (metagenomic species pangenome msp_0036)
Subsystem of Gut microbiome atlas model msp_0036, a genome-scale metabolic model of Bacteroides eggerthii (metagenomic species pangenome msp_0036). It holds 12 reactions.
The model file names no subsystems; reactions are grouped by the subsystem or pathway that their identifiers have in BiGG, VMH, KEGG or MetaCyc, so a group may be only a fragment of its pathway.

1. 2-Acetolactate pyruvate-lyase (carboxylating), EC 2.2.1.6, 4.1.3.18
   2 Pyruvate + H+ -> CO2 + ALCTT  (cytosol)

2. 2,3-Dihydroxy-3-methylbutanoate:NADP+ oxidoreductase (isomerizing), EC 1.1.1.86
   NADPH + H+ + ALCTT -> NADP + 2,3-Dihydroxy-isovalerate  (cytosol)

3. 2,3-Dihydroxy-3-methylbutanoate hydro-lyase, EC 4.2.1.9
   2,3-Dihydroxy-isovalerate -> H2O + 3-Methyl-2-oxobutanoate  (cytosol)

4. 5,10-Methylenetetrahydrofolate:3-methyl-2-oxobutanoate, EC 2.1.2.11
   H2O + 3-Methyl-2-oxobutanoate + 5-10-Methylenetetrahydrofolate <-> Tetrahydrofolate + 2-Dehydropantoate  (cytosol)

5. (R)-Pantoate:NADP+ 2-oxidoreductase, EC 1.1.1.169
   NADPH + H+ + 2-Dehydropantoate -> NADP + Pantoate  (cytosol)

6. ATP:pantothenate 4'-phosphotransferase, EC 2.7.1.33, 2.7.1.34
   ATP + Pantetheine -> ADP + Phosphopantetheine  (cytosol)

7. ATP:pantetheine-4'-phosphate adenylyltransferase, EC 2.7.7.3
   ATP + Phosphopantetheine <-> PPi + Dephospho-CoA  (cytosol)

8. ATP:dephospho-CoA 3'-phosphotransferase, EC 2.7.1.24
   ATP + Dephospho-CoA -> ADP + CoA  (cytosol)

9. ATP:pantothenate 4'-phosphotransferase, EC 2.7.1.33
   ATP + N-Pantothenoylcysteine <-> ADP + (R)-4'-Phosphopantothenoyl-L-cysteine  (cytosol)

10. N-[(R)-4'-Phosphopantothenoyl]-L-cysteine carboxy-lyase, EC 4.1.1.36
   H+ + (R)-4'-Phosphopantothenoyl-L-cysteine -> CO2 + Phosphopantetheine  (cytosol)

11. ATP:pantothenate 4'-phosphotransferase, EC 2.7.1.33
   ATP + PAN -> ADP + 4-phosphopantothenate  (cytosol)

12. phosphopantothenate-cysteine ligase, EC 6.3.2.5
   CTP + L-Cysteine + 4-phosphopantothenate -> PPi + CMP + (R)-4'-Phosphopantothenoyl-L-cysteine  (cytosol)